Glycerophospholipid metabolism in an organism or community that the file does not name
Subsystem of FNEB7-bin-3_model_KBase_model (celawson87/reverseEcology), a genome-scale metabolic model of an organism or community that the file does not name. It holds 7 reactions and 10 genes.
The model file names no subsystems; reactions are grouped by the subsystem or pathway that their identifiers have in BiGG, VMH, KEGG or MetaCyc, so a group may be only a fragment of its pathway.

reaction | equation | compartment | EC | gene rule | PMID
sn-Glycero-3-phosphocholine glycerophosphohydrolase | H2O + Glycerophosphocholine → H+ + Glycerol-3-phosphate + Choline | cytosol_0 | 3.1.4.2, 3.1.4.46 | FNEB7-bin-3.genome.CDS.5253 or FNEB7-bin-3.genome.CDS.221 | -
sn-Glycerol-3-phosphate:NADP+ 2-oxidoreductase | NADP + Glycerol-3-phosphate ⇌ NADPH + H+ + Glycerone-phosphate | cytosol_0 | 1.1.1.94 | ((FNEB7-bin-3.genome.CDS.6611 or FNEB7-bin-3.genome.CDS.7109)) or ((FNEB7-bin-3.genome.CDS.6611 or FNEB7-bin-3.genome.CDS.7109)) | -
sn-Glycerol-3-phosphate:NAD+ 2-oxidoreductase | NAD + Glycerol-3-phosphate ⇌ NADH + H+ + Glycerone-phosphate | cytosol_0 | 1.1.1.8, 1.1.1.94 | ((FNEB7-bin-3.genome.CDS.7109 or FNEB7-bin-3.genome.CDS.6611)) or ((FNEB7-bin-3.genome.CDS.6611 or FNEB7-bin-3.genome.CDS.7109)) | -
sn-Glycerol-3-phosphate:(acceptor) 2-oxidoreductase | FAD + H+ + Glycerol-3-phosphate ⇌ Glycerone-phosphate + FADH2 | cytosol_0 | 1.1.5.3, 1.1.99.5 | FNEB7-bin-3.genome.CDS.6170 or FNEB7-bin-3.genome.CDS.7042 | -
Phosphatidylcholine:sterol O-acyltransferase | Sterol + Lecithin ⇌ 2-Lysolecithin + Steryl ester | cytosol_0 | 2.3.1.43 | FNEB7-bin-3.genome.CDS.4851 | -
sn-Glycero-3-phosphoethanolamine glycerophosphohydrolase | H2O + Glycerophosphoethanolamine → H+ + Glycerol-3-phosphate + Aminoethanol | cytosol_0 | 3.1.4.2, 3.1.4.46 | FNEB7-bin-3.genome.CDS.5253 or FNEB7-bin-3.genome.CDS.221 | -
ethanolamine ammonia lyase acetaldehyde forming | Aminoethanol → NH3 + Acetaldehyde | cytosol_0 | 4.3.1.7 | ((FNEB7-bin-3.genome.CDS.6484)) or ((FNEB7-bin-3.genome.CDS.6483)) or ((FNEB7-bin-3.genome.CDS.5152)) | -